bin_216 (David-Lee86/min-com-choc): uracil degradation I (reductive)
Organism: an organism or community that the file does not name
3 reactions and 2 genes.

1. 5,6-Dihydrouracil:NADP+ oxidoreductase (1.3.1.2-RXN)
   uracil + NADPH + H+ => 5,6-dihydrouracil + NADP+  (cytosol)

2. 5,6-Dihydrouracil amidohydrolase (DIHYDROPYRIMIDINASE-RXN)
   H2O + 5,6-dihydrouracil => H+ + 3-ureidopropanoate  (cytosol)

3. N-Carbamoyl-beta-alanine amidohydrolase (BETA-UREIDOPROPIONASE-RXN)
   3-ureidopropanoate + H2O + 2 H+ => β-alanine + ammonium + CO2  (cytosol)
   Genes: (bin_216_contig2_133095_133391_+) or (bin_216_contig2_133424_134359_+)

Genes: bin_216_contig2_133095_133391_+, bin_216_contig2_133424_134359_+